RNA degradation - Mycobacterium tuberculosis KZN 605
KEGG pathway mtz03018
Organism: Mycobacterium tuberculosis KZN 605 (Prokaryotes > Bacteria > Actinomycetota > Mycobacterium)
Derived from the reference map by orthology, which does not show that the pathway is active here.
Class: Genetic Information Processing > Folding, sorting and degradation

Genes
- TBXG_001514: ribonuclease E rne [K08300; EC 3.1.26.12]
- TBXG_002944: enolase eno [K01689; EC 4.2.1.11]
- TBXG_001180: bifunctional polyribonucleotide nucleotidyltransferase gpsI [K00962; EC 2.7.7.8]
- TBXG_002708: cold shock deaD-box protein A deaD [K05592; EC 5.6.2.7]
- TBXG_002663: transcription termination factor rho [K03628]
- TBXG_001213: hypothetical protein [K12574; EC 3.1.-.-]
- TBXG_000352: chaperone dnaK [K04043]
- TBXG_000439: 60 kda chaperonin 2 groEL2 [K04077; EC 5.6.1.7]
- TBXG_003443: 60 kda chaperonin 1 groEL1 [K04077; EC 5.6.1.7]
- TBXG_000976: polyphosphate kinase ppk [K00937; EC 2.7.4.1]
- TBXG_003261: transcriptional regulator pvdS [K22468; EC 2.7.4.34]
- TBXG_003925: poly(A) polymerase pcnA [K00970; EC 2.7.7.19]
